One subsystem of AGORA2 Enterococcus faecalis TX0027, a genome-scale metabolic model of Enterococcus faecalis TX0027, version 2.01: 6 reactions and 5 genes.

1. 3-Hydroxykynurenamine Decarboxy-Lyase, EC 1.1.1.59
   3-hydroxy-L-kynurenine + H+ → 3-Hydroxykynurenamine + CO2  (cytosol)
   Genes: WP_002355939.1

2. Acetyl Coenzyme A C-Acetyltransferase, EC 2.3.1.9
   2 Acetyl-CoA ⇌ Acetoacetyl-CoA + CoA  (cytosol)

3. 5-(2-Formylethyl)-4,6-dihydroxypicolinate: NADP+ Oxidoreductase
   5-(beta-Formylethyl)-4,6-dihydroxypicolinate + H2O + NADP+ ⇌ 5-(beta-Carboxyethyl)-4,6-dihydroxypicolinate + 2 H+ + NADPH  (cytosol)
   Genes: HMPREF9501_RS14425 or WP_002399334.1

4. 5-(2-Formylethyl)-4,6-dihydroxypicolinate: NAD+ Oxidoreductase
   5-(beta-Formylethyl)-4,6-dihydroxypicolinate + H2O + NAD+ ⇌ 5-(beta-Carboxyethyl)-4,6-dihydroxypicolinate + 2 H+ + NADH  (cytosol)
   Genes: HMPREF9501_RS14425 or WP_002399334.1

5. 3-Hydroxyanthranilate carboxylyase
   3-hydroxyanthranilate ⇌ 2-Aminophenol + CO2  (cytosol)
   Genes: WP_002355939.1

6. Catalase, EC 1.11.1.6
   2 3-hydroxyanthranilate + 4 O2 → Cinnavalininate + 2 Hydrogen peroxide + 4 H+ + 2 superoxide  (cytosol)
   Genes: HMPREF9501_RS05205 or WP_002365671.1

Genes: WP_002355939.1, HMPREF9501_RS14425, WP_002399334.1, HMPREF9501_RS05205, WP_002365671.1

Subsystem: Tryptophan metabolism